Cardiolipin Biosynthesis CL(20:4(8Z,11Z,14Z,17Z)/20:3(5Z,8Z,11Z)/18:2(9Z,12Z)/18:2(9Z,12Z)) (SMP0029815, PW030692)

Organism: Homo sapiens
Category: Metabolic

Description:
Cardiolipin (CL) is an important component of the inner mitochondrial membrane where it constitutes about 20% of the total lipid composition. It is essential for the optimal function of numerous enzymes that are involved in mitochondrial energy metabolism. (Wikipedia) Cardiolipin biosynthesis occurs mainly in the mitochondria, but there also exists an alternative synthesis route for CDP-diacylglycerol that takes place in the endoplasmic reticulum. This second route may supplement this pathway. All membrane-localized enzymes are coloured dark green in the image. First, dihydroxyacetone phosphate (or glycerone phosphate) from glycolysis is used by the cytosolic enzyme glycerol-3-phosphate dehydrogenase [NAD(+)] to synthesize sn-glycerol 3-phosphate. Second, the mitochondrial outer membrane enzyme glycerol-3-phosphate acyltransferase esterifies an acyl-group to the sn-1 position of sn-glycerol 3-phosphate to form 1-acyl-sn-glycerol 3-phosphate (lysophosphatidic acid or LPA). Third, the enzyme 1-acyl-sn-glycerol-3-phosphate acyltransferase converts LPA into phosphatidic acid (PA or 1,2-diacyl-sn-glycerol 3-phosphate) by esterifying an acyl-group to the sn-2 position of the glycerol backbone. PA is then transferred to the inner mitochondrial membrane to continue cardiolipin synthesis. Fourth, magnesium-dependent phosphatidate cytidylyltransferase catalyzes the conversion of PA into CDP-diacylglycerol. Fifth, CDP-diacylglycerol--glycerol-3-phosphate 3-phosphatidyltransferase synthesizes phosphatidylglycerophosphate (PGP). Sixth, phosphatidylglycerophosphatase and protein-tyrosine phosphatase dephosphorylates PGP to form phosphatidylglycerol (PG). Last, cardiolipin synthase catalyzes the synthesis of cardiolipin by transferring a phosphatidyl group from a second CDP-diacylglycerol to PG. It requires a divalent metal cation cofactor.

Reactions:
1. NADH + Dihydroxyacetone phosphate + Hydrogen Ion => NAD + Glycerol 3-phosphate; catalyst: Glycerol-3-phosphate dehydrogenase [NAD(+)], cytoplasmic (GPD1)
2. Eicosatetraenoyl-CoA + Glycerol 3-phosphate => Coenzyme A + LPA(20:4(8Z,11Z,14Z,17Z)/0:0); catalyst: Glycerol-3-phosphate acyltransferase 1, mitochondrial (GPAM)
3. LPA(20:4(8Z,11Z,14Z,17Z)/0:0) + Meadoyl-CoA => Coenzyme A + PA(20:4(8Z,11Z,14Z,17Z)/20:3(5Z,8Z,11Z)); catalyst: 1-acyl-sn-glycerol-3-phosphate acyltransferase epsilon (AGPAT5)
4. Cytidine triphosphate + PA(20:4(8Z,11Z,14Z,17Z)/20:3(5Z,8Z,11Z)) => CDP-DG(20:4(8Z,11Z,14Z,17Z)/20:3(5Z,8Z,11Z)) + Pyrophosphate; catalyst: Phosphatidate cytidylyltransferase 2 (CDS2); EC 2.7.7.41
5. CDP-DG(20:4(8Z,11Z,14Z,17Z)/20:3(5Z,8Z,11Z)) + Glycerol 3-phosphate => Cytidine monophosphate + PGP(20:4(8Z,11Z,14Z,17Z)/20:3(5Z,8Z,11Z)); catalyst: CDP-diacylglycerol--glycerol-3-phosphate 3-phosphatidyltransferase, mitochondrial (PGS1); EC 2.7.8.5
6. PGP(20:4(8Z,11Z,14Z,17Z)/20:3(5Z,8Z,11Z)) + Water => PG(20:4(8Z,11Z,14Z,17Z)/20:3(5Z,8Z,11Z)) + Phosphate; catalyst: Phosphatidylglycerophosphatase and protein-tyrosine phosphatase 1 (PTPMT1)
7. CDP-DG(18:2(9Z,12Z)/18:2(9Z,12Z)) + PG(20:4(8Z,11Z,14Z,17Z)/20:3(5Z,8Z,11Z)) => Cytidine monophosphate + CL(20:4(8Z,11Z,14Z,17Z)/20:3(5Z,8Z,11Z)/18:2(9Z,12Z)/18:2(9Z,12Z)); catalyst: Cardiolipin synthase (CRLS1)

Linked pathways:
Glycolysis via Dihydroxyacetone phosphate

Proteins:
Phosphatidate cytidylyltransferase 2 (CDS2, O95674); Cardiolipin synthase (CRLS1, Q9UJA2); CDP-diacylglycerol--glycerol-3-phosphate 3-phosphatidyltransferase, mitochondrial (PGS1, Q32NB8); Glycerol-3-phosphate acyltransferase 1, mitochondrial (GPAM, Q9HCL2); Glycerol-3-phosphate dehydrogenase [NAD(+)], cytoplasmic (GPD1, P21695); Phosphatidylglycerophosphatase and protein-tyrosine phosphatase 1 (PTPMT1, Q8WUK0); 1-acyl-sn-glycerol-3-phosphate acyltransferase epsilon (AGPAT5, Q9NUQ2)

Metabolites:
CDP-DG(18:2(9Z,12Z)/18:2(9Z,12Z)); CDP-DG(20:4(8Z,11Z,14Z,17Z)/20:3(5Z,8Z,11Z)); CL(20:4(8Z,11Z,14Z,17Z)/20:3(5Z,8Z,11Z)/18:2(9Z,12Z)/18:2(9Z,12Z)); Coenzyme A; Cytidine monophosphate; Cytidine triphosphate; Dihydroxyacetone phosphate; Eicosatetraenoyl-CoA; Glycerol 3-phosphate; Hydrogen Ion; LPA(20:4(8Z,11Z,14Z,17Z)/0:0); Meadoyl-CoA; NAD; NADH; PA(20:4(8Z,11Z,14Z,17Z)/20:3(5Z,8Z,11Z)); PG(20:4(8Z,11Z,14Z,17Z)/20:3(5Z,8Z,11Z)); PGP(20:4(8Z,11Z,14Z,17Z)/20:3(5Z,8Z,11Z)); Phosphate; Pyrophosphate; Water

References:
PMID 16678169, PMID 21173190, PMID 22409430, PMID 18238778, PMID 16460752, PMID 24549054, PMID 7772607, PMID 14702039, PMID 17974005